One subsystem of AGORA2 Staphylococcus aureus PPUKM 377 2009, a genome-scale metabolic model of Staphylococcus aureus PPUKM 377 2009, version 2.01: 3 reactions and 1 gene.

reaction | equation | compartment | EC | gene rule | PMID
salicylate,NADH:oxygen oxidoreductase | 4-Hydroxymethylsalicylate + 2 H+ + NADH + O2 -> 4-Hydroxymethylcatechol + CO2 + H2O + NAD+ | cytosol | 1.14.13.1 | C768_RS0110820 | -
salicylate,NADH:oxygen oxidoreductase | 2 H+ + m-Cresotic acid + NADH + O2 -> 4-Methylcatechol + CO2 + H2O + NAD+ | cytosol | 1.14.13.1 | C768_RS0110820 | -
salicylate,NADH:oxygen oxidoreductase | 3-Methylsalicylate + 2 H+ + NADH + O2 -> 3-Methylcatechol + CO2 + H2O + NAD+ | cytosol | 1.14.13.1 | C768_RS0110820 | -

Subsystem: Naphthalene degradation